One subsystem of Saccharomyces_cerevisiae_(baker's_yeast)_SEED_model (yw595/SEED), a genome-scale metabolic model of Saccharomyces cerevisiae: 7 reactions and 5 genes.
The model file names no subsystems; reactions are grouped by the subsystem or pathway that their identifiers have in BiGG, VMH, KEGG or MetaCyc, so a group may be only a fragment of its pathway.

- NADP + Isocitrate => NADPH + CO2 + 2-Oxoglutarate in the cytosol. Isocitrate:NADP+ oxidoreductase (decarboxylating) (EC 1.1.1.42), encoded by TCAYNL009W.
- NADP + Isocitrate => NADPH + CO2 + 2-Oxoglutarate in the cytosol. Isocitrate:NADP+ oxidoreductase (decarboxylating) (EC 1.1.1.42), encoded by TCAYNL009W.
- NADP + Isocitrate => NADPH + CO2 + 2-Oxoglutarate in the cytosol. Isocitrate:NADP+ oxidoreductase (decarboxylating) (EC 1.1.1.42), encoded by TCAYNL009W.
- ATP + L-Glutamate + L-Cysteine => ADP + Phosphate + H+ + gamma-Glutamylcysteine in the cytosol. L-Glutamate:L-cysteine gamma-ligase (ADP-forming) (EC 6.3.2.2), encoded by GSH1 [YJL101C].
- ATP + Glycine + gamma-Glutamylcysteine => ADP + Phosphate + GSH + H+ in the cytosol. gamma-L-Glutamyl-L-cysteine:glycine ligase (ADP-forming) (EC 6.3.2.3), encoded by GSH2 [YOL049W].
- H2O2 + 2 GSH => 2 H2O + Oxidized glutathione in the cytosol. Glutathione:hydrogen-peroxide oxidoreductase (EC 1.11.1.9), encoded by YBR244WorYIR037WorYKL026C.
- NADP + 2 GSH <=> NADPH + H+ + Oxidized glutathione in the cytosol. glutathione:NADP+ oxidoreductase (EC 1.8.1.7), encoded by GLR1 [YPL091W].

Subsystem: Glutathione metabolism